Thiamine metabolism in Secundilactobacillus kimchicus JCM 15530
Subsystem of Lactobacillus kimchicus JCM 15530 (Tjmoutinho/Lactobacillus), a genome-scale metabolic model of Secundilactobacillus kimchicus JCM 15530. It holds 7 reactions and 11 genes.
The model file names no subsystems; reactions are grouped by the subsystem or pathway that their identifiers have in BiGG, VMH, KEGG or MetaCyc, so a group may be only a fragment of its pathway.

reaction | equation | compartment | EC | gene rule | PMID
ATP:thiamine diphosphotransferase | ATP + Thiamin ⇌ AMP + TPP + H+ | cytosol | 2.7.6.2 | 1302272_._4_._peg_._2318 | -
ATP:thiamin-phosphate phosphotransferase | ATP + H+ + Thiamine phosphate ⇌ ADP + TPP | cytosol | 2.7.4.16 | 1302272_._4_._peg_._742 | -
Thiamin hydrolase | H2O + Thiamin → H+ + Toxopyrimidine + 4-Methyl-5--2-hydroxyethyl-thiazole | cytosol | 3.5.99.2 | 1302272_._4_._peg_._1402 or 1302272_._4_._peg_._2596 | -
ATP:4-amino-5-hydroxymethyl-2-methylpyrimidine 5-phosphotransferase | ATP + Toxopyrimidine ⇌ ADP + H+ + 4-Amino-5-phosphomethyl-2-methylpyrimidine | cytosol | 2.7.1.49 | 1302272_._4_._peg_._149 or 1302272_._4_._peg_._150 or 1302272_._4_._peg_._3208 or 1302272_._4_._peg_._3209 | -
ATP:4-amino-2-methyl-5-phosphomethylpyrimidine phosphotransferase | ATP + H+ + 4-Amino-5-phosphomethyl-2-methylpyrimidine ⇌ ADP + 4-Amino-2-methyl-5-diphosphomethylpyrimidine | cytosol | 2.7.4.7 | 1302272_._4_._peg_._149 or 1302272_._4_._peg_._150 or 1302272_._4_._peg_._3208 or 1302272_._4_._peg_._3209 | -
2-methyl-4-amino-5-hydroxymethylpyrimidine-diphosphate:4-methyl-5-(2-phosphoethyl)-thiazole 2-methyl-4-aminopyridine-5-methenyltransferase | 4-Methyl-5--2-phosphoethyl-thiazole + 4-Amino-2-methyl-5-diphosphomethylpyrimidine ⇌ PPi + Thiamine phosphate | cytosol | 2.5.1.3 | 1302272_._4_._peg_._3210 or 1302272_._4_._peg_._3377 | -
ATP:4-methyl-5-(2-hydroxyethyl)-thiazole 2-phosphotransferase | ATP + 4-Methyl-5--2-hydroxyethyl-thiazole ⇌ ADP + H+ + 4-Methyl-5--2-phosphoethyl-thiazole | cytosol | 2.7.1.50 | 1302272_._4_._peg_._3207 | -